Cofactor and Prosthetic Group Biosynthesis in an organism or community that the file does not name
Subsystem of SRR9275217.asm1 (Gibbons-Lab/2021_microbiome_course_data), a genome-scale metabolic model of an organism or community that the file does not name. It holds 86 reactions and 68 genes.
The model file names no subsystems; reactions are grouped by the subsystem or pathway that their identifiers have in BiGG, VMH, KEGG or MetaCyc, so a group may be only a fragment of its pathway.

1. 4-amino-4-deoxychorismate synthase, EC 2.6.1.85
   Chorismate + L-Glutamine => 4-amino-4-deoxychorismate + L-Glutamate  (cytosol)
   Genes: k141_452_68 or k141_518_15 or (k141_452_68 and k141_518_15)

2. 4-aminobenzoate synthase, EC 4.1.3.38
   4-amino-4-deoxychorismate => 4-Aminobenzoate + H+ + Pyruvate  (cytosol)
   Genes: k141_452_68

3. Dihydropteroate synthase, EC 2.5.1.15
   4-Aminobenzoate + 6-hydroxymethyl-dihydropterin pyrophosphate => Dihydropteroate + Diphosphate  (cytosol)
   Genes: k141_215_86

4. Dihydrofolate synthase, EC 6.3.2.12, 6.3.2.17
   ATP + Dihydropteroate + L-Glutamate => ADP + 7,8-Dihydrofolate + H+ + Phosphate  (cytosol)
   Genes: k141_409_96

5. Dihydrofolate reductase, EC 1.5.1.3
   7,8-Dihydrofolate + H+ + NADPH <=> NADP+ + 5,6,7,8-Tetrahydrofolate  (cytosol)
   Genes: k141_215_105 or k141_215_107 or k141_215_86

6. 1-deoxy-D-xylulose 5-phosphate synthase, EC 2.2.1.7
   Glyceraldehyde 3-phosphate + H+ + Pyruvate => CO2 + 1-deoxy-D-xylulose 5-phosphate  (cytosol)
   Genes: k141_628_87

7. 1-deoxy-D-xylulose reductoisomerase, EC 1.1.1.267
   1-deoxy-D-xylulose 5-phosphate + H+ + NADPH => 2-C-methyl-D-erythritol 4-phosphate + NADP+  (cytosol)
   Genes: k141_149_31

8. 2-C-methyl-D-erythritol 4-phosphate cytidylyltransferase, EC 2.7.7.60
   2-C-methyl-D-erythritol 4-phosphate + CTP + H+ => 4-(cytidine 5'-diphospho)-2-C-methyl-D-erythritol + Diphosphate  (cytosol)
   Genes: k141_423_41

9. 4-(cytidine 5'-diphospho)-2-C-methyl-D-erythritol kinase, EC 2.7.1.148
   4-(cytidine 5'-diphospho)-2-C-methyl-D-erythritol + ATP => 2-phospho-4-(cytidine 5'-diphospho)-2-C-methyl-D-erythritol + ADP + H+  (cytosol)
   Genes: k141_452_3

10. 2-C-methyl-D-erythritol 2,4-cyclodiphosphate synthase, EC 4.6.1.12
   2-phospho-4-(cytidine 5'-diphospho)-2-C-methyl-D-erythritol => 2-C-methyl-D-erythritol 2,4-cyclodiphosphate + CMP  (cytosol)
   Genes: k141_628_219

11. 2C-methyl-D-erythritol 2,4 cyclodiphosphate dehydratase
   2-C-methyl-D-erythritol 2,4-cyclodiphosphate + NADH => 1-hydroxy-2-methyl-2-(E)-butenyl 4-diphosphate + H2O + NAD+  (cytosol)
   Genes: k141_149_30

12. 1-hydroxy-2-methyl-2-(E)-butenyl 4-diphosphate reductase (dmpp), EC 1.17.1.2
   1-hydroxy-2-methyl-2-(E)-butenyl 4-diphosphate + H+ + NADH => Dimethylallyl diphosphate + H2O + NAD+  (cytosol)
   Genes: k141_409_88 or k141_628_224

13. Dimethylallyltranstransferase, EC 2.5.1.1
   Dimethylallyl diphosphate + Isopentenyl diphosphate => Geranyl diphosphate + Diphosphate  (cytosol)
   Genes: k141_390_3 or k141_509_27

14. Geranyltranstransferase, EC 2.5.1.10
   Geranyl diphosphate + Isopentenyl diphosphate => Farnesyl diphosphate + Diphosphate  (cytosol)
   Genes: k141_149_27 or k141_390_3 or k141_509_27

15. Octaprenyl pyrophosphate synthase, EC 2.5.1.90
   Farnesyl diphosphate + 5 Isopentenyl diphosphate => All-trans-Octaprenyl diphosphate + 5 Diphosphate  (cytosol)
   Genes: k141_390_3 or k141_509_27

16. 1,4-dihydroxy-2-naphthoate octaprenyltransferase
   1,4-Dihydroxy-2-naphthoate + All-trans-Octaprenyl diphosphate => 2-Demethylmenaquinone 8 + CO2 + H+ + Diphosphate  (cytosol)
   Genes: k141_215_118

17. S-adenosylmethione:2-demethylmenaquinone methyltransferase
   2-Demethylmenaquinone 8 + S-Adenosyl-L-methionine => S-Adenosyl-L-homocysteine + H+ + Menaquinone 8  (cytosol)

18. L-aspartate oxidase
   L-Aspartate + Menaquinone 8 => H+ + Iminoaspartate + Menaquinol 8  (cytosol)
   Genes: k141_409_73

19. Quinolinate synthase, EC 2.5.1.72
   Dihydroxyacetone phosphate + Iminoaspartate => 2 H2O + Phosphate + Quinolinate  (cytosol)
   Genes: k141_409_74

20. Nicotinate-nucleotide diphosphorylase (carboxylating), EC 2.4.2.19
   2 H+ + 5-Phospho-alpha-D-ribose 1-diphosphate + Quinolinate => CO2 + Nicotinate D-ribonucleotide + Diphosphate  (cytosol)
   Genes: k141_409_72

21. Undecaprenyl diphosphate synthase, EC 2.5.1.31
   Farnesyl diphosphate + 8 Isopentenyl diphosphate + H+ => 8 Diphosphate + Undecaprenyl diphosphate  (cytosol)
   Genes: k141_149_27 or (k141_149_27 and k141_390_3)

22. 1-hydroxy-2-methyl-2-(E)-butenyl 4-diphosphate reductase (ipdp), EC 1.17.1.2
   1-hydroxy-2-methyl-2-(E)-butenyl 4-diphosphate + H+ + NADH => H2O + Isopentenyl diphosphate + NAD+  (cytosol)
   Genes: k141_409_88 or k141_628_224

23. Thiazole phosphate synthesis
   ATP + L-Cysteine + 1-deoxy-D-xylulose 5-phosphate + L-Tyrosine => 4-Hydroxy-benzyl alcohol + 4-Methyl-5-(2-phosphoethyl)-thiazole + L-Alanine + AMP + CO2 + H2O + H+ + Diphosphate  (cytosol)
   Genes: k141_409_71 or k141_628_160 or k141_628_161 or (k141_409_71 and k141_628_160) or (k141_409_71 and k141_628_161) or (k141_628_160 and k141_628_161) or (k141_409_71 and k141_628_160 and k141_628_161)

24. Thiamine-phosphate diphosphorylase, EC 2.5.1.3
   2-Methyl-4-amino-5-hydroxymethylpyrimidine diphosphate + 4-Methyl-5-(2-phosphoethyl)-thiazole + H+ => Diphosphate + Thiamin monophosphate  (cytosol)
   Genes: k141_149_14 or k141_149_16

25. Thiamine-phosphate kinase, EC 2.7.4.16
   ATP + Thiamin monophosphate => ADP + Thiamine diphosphate  (cytosol)

26. Thiamin pyrophosphatase, EC 3.6.1.-, 3.6.1.15
   H2O + Thiamine diphosphate => H+ + Phosphate + Thiamin monophosphate  (cytosol)
   Genes: k141_103_36

27. Alanine transaminase
   L-Alanine + Pyridoxal 5'-phosphate => Pyridoxamine 5'-phosphate + Pyruvate  (cytosol)
   Genes: k141_628_182

28. Hypothetical enyme, EC 3.1.3.74
   H2O + Pyridoxamine 5'-phosphate => Phosphate + Pyridoxamine  (cytosol)

29. Pyridoxamine kinase, EC 2.7.1.35
   ATP + Pyridoxamine => ADP + H+ + Pyridoxamine 5'-phosphate  (cytosol)
   Genes: k141_99_31

30. Glutamyl-tRNA synthetase, EC 6.1.1.17, 6.1.1.24
   ATP + L-Glutamate + TRNA (Glu) => AMP + L-Glutamyl-tRNA(Glu) + Diphosphate  (cytosol)
   Genes: k141_767_2

31. Glutamyl-tRNA reductase, EC 1.2.1.70
   L-Glutamyl-tRNA(Glu) + H+ + NADPH => L-Glutamate 1-semialdehyde + NADP+ + TRNA (Glu)  (cytosol)

32. Glutamate-1-semialdehyde aminotransferase, EC 5.4.3.8
   L-Glutamate 1-semialdehyde <=> 5-Amino-4-oxopentanoate  (cytosol)
   Genes: k141_452_42

33. GSEALD
   L-Glutamate 1-semialdehyde + H2O + NADP+ => L-Glutamate + 2 H+ + NADPH  (cytosol)

34. O-Phospho-4-hydroxy-L-threonine:2-oxoglutarate aminotransferase, EC 2.6.1.52
   L-Glutamate + 2-Oxo-3-hydroxy-4-phosphobutanoate <=> 2-Oxoglutarate + O-Phospho-4-hydroxy-L-threonine  (cytosol)

35. 4-Hydroxy-L-threonine synthase, EC 4.2.3.1
   H2O + O-Phospho-4-hydroxy-L-threonine => 4-Hydroxy-L-threonine + Phosphate  (cytosol)
   Genes: k141_628_181

36. 4-Hydroxy-L-threonine kinase, EC 2.7.1
   4-Hydroxy-L-threonine + ATP => ADP + H+ + O-Phospho-4-hydroxy-L-threonine  (cytosol)

37. Pyridoxal 5-phosphate synthase, EC 4.3.3.6
   Glyceraldehyde 3-phosphate + L-Glutamine + D-Ribulose 5-phosphate <=> L-Glutamate + 3 H2O + H+ + Phosphate + Pyridoxal 5'-phosphate  (cytosol)
   Genes: k141_628_74 or (k141_628_74 and k141_628_75)

38. D-alanine transaminase
   D-Alanine + Pyridoxal 5'-phosphate => Pyridoxamine 5'-phosphate + Pyruvate  (cytosol)
   Genes: k141_628_182

39. 4-amino-2-methyl-5-phosphomethylpyrimidine synthetase
   5-amino-1-(5-phospho-D-ribosyl)imidazole + H2O + NAD+ => 4-Amino-2-methyl-5-phosphomethylpyrimidine + 2 Formate + 3 H+ + NADH  (cytosol)
   Genes: k141_149_14

40. Phosphomethylpyrimidine kinase, EC 2.7.4.7
   4-Amino-2-methyl-5-phosphomethylpyrimidine + ATP => 2-Methyl-4-amino-5-hydroxymethylpyrimidine diphosphate + ADP  (cytosol)
   Genes: k141_149_16 or k141_99_31

41. L-aspartate oxidase
   L-Aspartate + Ubiquinone-8 => H+ + Iminoaspartate + Ubiquinol-8  (cytosol)
   Genes: k141_409_73

42. L-aspartate oxidase, EC 1.5.99
   L-Aspartate + Fumarate => H+ + Iminoaspartate + Succinate  (cytosol)
   Genes: k141_409_73

43. L-aspartate oxidase, EC 1.4.3.16
   L-Aspartate + O2 => Hydrogen peroxide + H+ + Iminoaspartate  (cytosol)
   Genes: k141_409_73

44. 1-Deoxy-D-xylulose kinase, EC 2.7.1
   ATP + 1-deoxy-D-xylulose => ADP + 1-deoxy-D-xylulose 5-phosphate + H+  (cytosol)
   Genes: k141_122_2 or k141_215_54

45. R01195
   Reduced ferredoxin + H+ + NADP+ => Oxidized ferredoxin + NADPH  (cytosol)
   Genes: k141_767_75

46. GDP diphosphokinase, EC 2.7.6.5
   ATP + GDP => AMP + H+ + Guanosine 3',5'-bis(diphosphate)  (cytosol)
   Genes: k141_409_43 or k141_509_14

47. Guanosine-3',5'-bis(diphosphate) 3'-diphosphatase, EC 3.1.7.2
   H2O + Guanosine 3',5'-bis(diphosphate) => GDP + Diphosphate  (cytosol)
   Genes: k141_409_43 or k141_509_14

48. Glutathione oxidoreductase, EC 1.8.1.7
   Oxidized glutathione + H+ + NADPH <=> 2 Reduced glutathione + NADP+  (cytosol)
   Genes: k141_287_3

49. Glutathione hydralase (periplasmic), EC 3.4.19.13
   Reduced glutathione + H2O => Cys Gly + L-Glutamate  (periplasm)

50. GTP cyclohydrolase I, EC 3.5.4.16
   GTP + H2O => 2-Amino-4-hydroxy-6-(erythro-1,2,3-trihydroxypropyl)dihydropteridine triphosphate + Formate + H+  (cytosol)
   Genes: k141_215_87

51. Dihydroneopterin triphosphate pyrophosphatase, EC 3.6.1.67
   2-Amino-4-hydroxy-6-(erythro-1,2,3-trihydroxypropyl)dihydropteridine triphosphate + H2O => Dihydroneopterin monophosphate + H+ + Diphosphate  (cytosol)
   Genes: k141_423_117 or k141_452_85 or k141_628_65 or k141_629_1

52. Dihydroneopterin monophosphate dephosphorylase, EC 3.6.1.-
   Dihydroneopterin monophosphate + H2O => Dihydroneopterin + Phosphate  (cytosol)
   Genes: k141_423_117 or k141_628_65 or k141_629_1

53. Dihydroneopterin aldolase reversible, EC 4.1.2.25
   Dihydroneopterin <=> 6-hydroxymethyl dihydropterin + Glycolaldehyde  (cytosol)
   Genes: k141_215_85

54. 6-hydroxymethyl-dihydropterin pyrophosphokinase, EC 2.7.6.3
   6-hydroxymethyl dihydropterin + ATP => 6-hydroxymethyl-dihydropterin pyrophosphate + AMP + H+  (cytosol)
   Genes: k141_215_85 or k141_215_86

55. GTP diphosphokinase, EC 2.7.6.5
   ATP + GTP => AMP + Guanosine 3'-diphosphate 5'-triphosphate + H+  (cytosol)
   Genes: k141_409_43 or k141_509_14

56. Guanosine 3'-diphosphate 5'-triphosphate 3'-diphosphatase, EC 3.1.7.2
   Guanosine 3'-diphosphate 5'-triphosphate + H2O => GTP + Diphosphate  (cytosol)
   Genes: k141_509_14

57. Guanosine-5'-triphosphate,3'-diphosphate diphosphatase, EC 3.6.1.11, 3.6.1.40
   Guanosine 3'-diphosphate 5'-triphosphate + H2O => H+ + Phosphate + Guanosine 3',5'-bis(diphosphate)  (cytosol)
   Genes: k141_215_21 or k141_628_197

58. Hydroxyethylthiazole kinase, EC 2.7.1.50
   4-Methyl-5-(2-hydroxyethyl)-thiazole + ATP => 4-Methyl-5-(2-phosphoethyl)-thiazole + ADP + H+  (cytosol)
   Genes: k141_149_13

59. Hydroxymethylpyrimidine kinase (ATP), EC 2.7.1.49
   4-Amino-5-hydroxymethyl-2-methylpyrimidine + ATP => 4-Amino-2-methyl-5-phosphomethylpyrimidine + ADP + H+  (cytosol)
   Genes: k141_149_16

60. Lipoyl-adenylate protein ligase
   Lipoyl-AMP => AMP + Lipoate (protein bound)  (cytosol)
   Genes: k141_694_12

61. L threonine kinase, EC 2.7.1.177
   ATP + L-Threonine => ADP + H+ + L-Threonine O-3-phosphate  (cytosol)
   Genes: k141_352_7 or k141_452_69

62. NAD diphosphatase, EC 3.6.1.22, 3.6.1.9
   H2O + NAD+ => AMP + 2 H+ + NMN  (cytosol)
   Genes: k141_149_76 or k141_694_7

63. Nicotinamide-nucleotide adenylyltransferase, EC 2.7.7.1, 2.7.7.18
   ATP + H+ + NMN => NAD+ + Diphosphate  (cytosol)
   Genes: k141_628_185

64. NAD kinase, EC 2.7.1.23
   ATP + NAD+ => ADP + H+ + NADP+  (cytosol)
   Genes: k141_628_173

65. NAD synthase (nh3), EC 6.3.1.5, 6.3.5.1
   ATP + Deamino-NAD+ + Ammonium => AMP + H+ + NAD+ + Diphosphate  (cytosol)
   Genes: k141_99_11

66. Nicotinic acid mononucleotide pyrophosphorylase, EC 6.3.4.21
   ATP + H2O + Nicotinate + 5-Phospho-alpha-D-ribose 1-diphosphate => ADP + Nicotinate D-ribonucleotide + Phosphate + Diphosphate  (cytosol)
   Genes: k141_423_1

67. Naphthoate synthase, EC 4.1.3.36
   O-Succinylbenzoyl-CoA => CoA + 1,4-Dihydroxy-2-naphthoate  (cytosol)

68. PDBL_3
   Dihydroxyacetone phosphate + L-Glutamine + D-Ribulose 5-phosphate => L-Glutamate + 3 H2O + H+ + Phosphate + Pyridoxal 5'-phosphate  (cytosol)
   Genes: k141_628_74 and k141_628_75

69. PDBL_4
   Dihydroxyacetone phosphate + L-Glutamine + Alpha-D-Ribose 5-phosphate => L-Glutamate + 3 H2O + H+ + Phosphate + Pyridoxal 5'-phosphate  (cytosol)
   Genes: k141_628_74 and k141_628_75

70. Phosphopantothenoylcysteine decarboxylase, EC 4.1.1.36
   N-((R)-4-Phosphopantothenoyl)-L-cysteine + H+ => CO2 + Pantetheine 4'-phosphate  (cytosol)

71. Pantetheine-phosphate adenylyltransferase, EC 2.7.7.3
   ATP + H+ + Pantetheine 4'-phosphate => Dephospho-CoA + Diphosphate  (cytosol)
   Genes: k141_423_6 or k141_628_225

72. Dephospho-CoA kinase, EC 2.7.1.24
   ATP + Dephospho-CoA => ADP + CoA + H+  (cytosol)
   Genes: k141_628_225

73. Pyridoxine kinase, EC 2.7.1.35
   ATP + Pyridoxine => ADP + H+ + Pyridoxine 5'-phosphate  (cytosol)
   Genes: k141_99_31

74. Pyridoxine 5'-phosphate oxidase, EC 1.4.3.5
   O2 + Pyridoxine 5'-phosphate => Hydrogen peroxide + Pyridoxal 5'-phosphate  (cytosol)

75. Riboflavin kinase, EC 2.7.1.26
   ATP + Riboflavin C17H20N4O6 => ADP + FMN C17H19N4O9P + H+  (cytosol)
   Genes: k141_287_10

76. FMN adenylyltransferase, EC 2.7.7.2
   ATP + FMN C17H19N4O9P + H+ => FAD + Diphosphate  (cytosol)
   Genes: k141_287_10

77. FMN reductase, EC 1.5.1.-, 1.5.1.36, 1.5.1.39, 1.5.1.41, 1.5.1.42
   FMN C17H19N4O9P + H+ + NADH => Reduced FMN + NAD+  (cytosol)

78. MNXR18583
   Reduced FMN + NADH + O2 <=> H+ + Barbiturate + 5,6-Dimethylbenzimidazole + D-Erythrose 4-phosphate + H2O + NAD+  (cytosol)

79. Erythrose 4-phosphate dehydrogenase, EC 1.2.1.72
   D-Erythrose 4-phosphate + H2O + NAD+ <=> 4-Phospho-D-erythronate + 2 H+ + NADH  (cytosol)
   Genes: k141_409_86

80. Erythronate 4-phosphate (4per) dehydrogenase, EC 1.1.1.290
   4-Phospho-D-erythronate + NAD+ <=> H+ + NADH + 2-Oxo-3-hydroxy-4-phosphobutanoate  (cytosol)
   Genes: k141_122_22

81. Tyrosine lyase, EC 4.1.99.19
   S-Adenosyl-L-methionine + NADPH + L-Tyrosine => P-Cresol + 5'-Deoxyadenosine + Dehydroglycine + H+ + L-Methionine + NADP+  (cytosol)
   Genes: k141_628_160

82. 5'-deoxyadenosine nuclosidase
   5'-Deoxyadenosine + H2O => 5'-deoxyribose + Adenine  (cytosol)
   Genes: k141_423_35

83. 3-methyl-2-oxobutanoate hydroxymethyltransferase, EC 2.1.2.11
   3-Methyl-2-oxobutanoate + H2O + 5,10-Methylenetetrahydrofolate => 2-Dehydropantoate + 5,6,7,8-Tetrahydrofolate  (cytosol)

84. 2-dehydropantoate 2-reductase, EC 1.1.1.169
   2-Dehydropantoate + H+ + NADPH => NADP+ + (R)-Pantoate  (cytosol)
   Genes: k141_767_57 or k141_767_58

85. Pantothenate synthase, EC 6.3.2.1
   Beta-Alanine + ATP + (R)-Pantoate => AMP + H+ + (R)-Pantothenate + Diphosphate  (cytosol)
   Genes: k141_628_19

86. Pantothenate kinase, EC 2.7.1.33
   ATP + (R)-Pantothenate => D-4'-Phosphopantothenate + ADP + H+  (cytosol)
   Genes: k141_628_56

Genes: k141_628_181, k141_423_35, k141_452_68, k141_518_15, k141_628_182, k141_149_14, k141_409_73, k141_452_3, k141_215_105, k141_215_107, k141_215_86, k141_409_96, k141_215_118, k141_215_85, k141_390_3, k141_509_27, k141_409_88, k141_628_224, k141_423_117, k141_628_65, k141_629_1, k141_452_85, k141_628_225, k141_767_57, k141_767_58, k141_149_31, k141_628_87, k141_122_2, k141_215_54, k141_409_86, k141_287_10, k141_767_75, k141_452_42, k141_409_43, k141_509_14, k141_767_2, k141_149_27, k141_287_3, k141_215_87, k141_215_21, k141_628_197, k141_149_13, k141_149_16, k141_694_12, k141_352_7, k141_452_69, k141_149_30, k141_628_219, k141_423_41, k141_149_76, k141_694_7, k141_628_173, k141_99_11, k141_423_1, k141_628_185, k141_409_72, k141_628_19, k141_628_74, k141_628_75, k141_122_22, k141_99_31, k141_628_56, k141_423_6, k141_409_74, k141_103_36, k141_409_71, k141_628_160, k141_628_161